Cardiolipin Biosynthesis CL(18:2(9Z,12Z)/20:5(5Z,8Z,11Z,14Z,17Z)/16:1(9Z)/14:0) (SMP0296425)

Organism: Mus musculus
Category: Metabolite Pathway / Metabolic

Description:
Cardiolipin (CL) is an important component of the inner mitochondrial membrane where it constitutes about 20% of the total lipid composition. It is essential for the optimal function of numerous enzymes that are involved in mitochondrial energy metabolism (Wikipedia). Cardiolipin biosynthesis occurs mainly in the mitochondria, but there also exists an alternative synthesis route for CDP-diacylglycerol that takes place in the endoplasmic reticulum. This second route may supplement this pathway. All membrane-localized enzymes are coloured dark green in the image. First, dihydroxyacetone phosphate (or glycerone phosphate) from glycolysis is used by the cytosolic enzyme glycerol-3-phosphate dehydrogenase [NAD(+)] to synthesize sn-glycerol 3-phosphate. Second, the mitochondrial outer membrane enzyme glycerol-3-phosphate acyltransferase esterifies an acyl-group to the sn-1 position of sn-glycerol 3-phosphate to form 1-acyl-sn-glycerol 3-phosphate (lysophosphatidic acid or LPA). Third, the enzyme 1-acyl-sn-glycerol-3-phosphate acyltransferase converts LPA into phosphatidic acid (PA or 1,2-diacyl-sn-glycerol 3-phosphate) by esterifying an acyl-group to the sn-2 position of the glycerol backbone. PA is then transferred to the inner mitochondrial membrane to continue cardiolipin synthesis. Fourth, magnesium-dependent phosphatidate cytidylyltransferase catalyzes the conversion of PA into CDP-diacylglycerol. Fifth, CDP-diacylglycerol--glycerol-3-phosphate 3-phosphatidyltransferase synthesizes phosphatidylglycerophosphate (PGP). Sixth, phosphatidylglycerophosphatase and protein-tyrosine phosphatase dephosphorylates PGP to form phosphatidylglycerol (PG). Last, cardiolipin synthase catalyzes the synthesis of cardiolipin by transferring a phosphatidyl group from a second CDP-diacylglycerol to PG. It requires a divalent metal cation cofactor.

Proteins:
Glycerol-3-phosphate dehydrogenase [NAD(+)], cytoplasmic (Gpd1, P13707); Glycerol-3-phosphate dehydrogenase [NAD(+)], cytoplasmic (Gpd1, Q5DTS5); 1-Acyl-sn-glycerol-3-phosphate acyltransferase epsilon (Agpat5, Q9D1E8); 1-acyl-sn-glycerol-3-phosphate acyltransferase epsilon (Agpat5, Q8CGN6); Phosphatidate cytidylyltransferase 2 (Cds2, Q99L43); Phosphatidate cytidylyltransferase 2 (Cds2, Q6NSU1); CDP-diacylglycerol--glycerol-3-phosphate 3-phosphatidyltransferase, mitochondrial (Pgs1, Q8BHF7); CDP-diacylglycerol--glycerol-3-phosphate 3-phosphatidyltransferase, mitochondrial (Pgs1, Q8R4R7); Phosphatidylglycerophosphatase and protein-tyrosine phosphatase 1 (Ptpmt1, Q66GT5); Phosphatidylglycerophosphatase and protein-tyrosine phosphatase 1 (Ptpmt1, Q9D622); Glycerol-3-phosphate acyltransferase; Cardiolipin synthase

Genes in the diagram:
Gpam, Crls1

Metabolites:
CDP-DG(16:1(9Z)/14:0); CDP-DG(18:2(9Z,12Z)/20:5(5Z,8Z,11Z,14Z,17Z)); Coenzyme A; Cytidine monophosphate; Cytidine triphosphate; Dihydroxyacetone phosphate; Eicosapentaenoyl-CoA; Glycerol 3-phosphate; Hydrogen Ion; Linoleoyl-CoA; LysoPA(18:2(9Z,12Z)/0:0); NAD; NADH; PA(18:2(9Z,12Z)/20:5(5Z,8Z,11Z,14Z,17Z)); PG(16:0/16:0); PGP(18:2(9Z,12Z)/20:5(5Z,8Z,11Z,14Z,17Z)); Phosphate; Pyrophosphate; Water

Reactions among these elements:
1. Dihydroxyacetone phosphate + NADH => Glycerol 3-phosphate + NAD; catalysed by Glycerol-3-phosphate dehydrogenase [NAD(+)], cytoplasmic (Gpd1)
2. CDP-DG(18:2(9Z,12Z)/20:5(5Z,8Z,11Z,14Z,17Z)) + Glycerol 3-phosphate => PGP(18:2(9Z,12Z)/20:5(5Z,8Z,11Z,14Z,17Z)) + Cytidine monophosphate; catalysed by CDP-diacylglycerol--glycerol-3-phosphate 3-phosphatidyltransferase, mitochondrial
3. Linoleoyl-CoA + Glycerol 3-phosphate => Coenzyme A + LysoPA(18:2(9Z,12Z)/0:0); catalysed by Glycerol-3-phosphate acyltransferase (Gpam), glycerol-3-phosphate acyltransferase
4. LysoPA(18:2(9Z,12Z)/0:0) + Eicosapentaenoyl-CoA => Coenzyme A + PA(18:2(9Z,12Z)/20:5(5Z,8Z,11Z,14Z,17Z)); catalysed by 1-Acyl-sn-glycerol-3-phosphate acyltransferase epsilon

References:
PMID 3027100, PMID 3755721, PMID 3015943, PMID 1721057, PMID 16682971, PMID 16141072